Gut microbiome atlas model msp_0230: Vitamin B6 metabolism
Organism: Alistipes inops == Tidjanibacter massiliensis (metagenomic species pangenome msp_0230)
6 reactions.
The model file names no subsystems; reactions are grouped by the subsystem or pathway that their identifiers have in BiGG, VMH, KEGG or MetaCyc, so a group may be only a fragment of its pathway.

1. ATP:pyridoxal 5'-phosphotransferase, EC 2.7.1.35
   ATP + Pyridoxal -> ADP + Pyridoxal phosphate  (cytosol)

2. 4-phospho-D-erythronate:NAD+ 2-oxidoreductase, EC 1.1.1.290
   NAD + 4-Phosphoerythronate <-> NADH + H+ + 2-Oxo-3-hydroxy-4-phosphobutanoate  (cytosol)

3. O-Phospho-4-hydroxy-L-threonine:2-oxoglutarate aminotransferase, EC 2.6.1.52
   2-Oxoglutarate + 4-(Phosphonooxy)-threonine <-> L-Glutamate + 2-Oxo-3-hydroxy-4-phosphobutanoate  (cytosol)

4. NAD-dependent threonine 4-phosphate dehydrogenase, EC 1.1.1.262
   NAD + 4-(Phosphonooxy)-threonine <-> NADH + H+ + 2-Amino-3-oxo-4-phosphonooxybutyrate  (cytosol)

5. rxn05116
   H+ + 2-Amino-3-oxo-4-phosphonooxybutyrate -> CO2 + 3-Amino-2-oxopropyl phosphate  (cytosol)

6. pyridoxine 5'-phosphate synthase, EC 2.6.99.2
   1-deoxy-D-xylulose5-phosphate + 3-Amino-2-oxopropyl phosphate -> 2 H2O + Phosphate + 2 H+ + Pyridoxine phosphate  (cytosol)